One subsystem of AGORA2 Escherichia coli P0304816 1, a genome-scale metabolic model of Escherichia coli P0304816 1, version 2.01: 4 reactions and 5 genes.

1. Carnityl-CoA dehydratse, EC 4.2.1.149
   L-Carnitinyl-CoA ⇌ crotonobetainyl-CoA + H2O  (cytosol)
   Genes: ECP03048161_RS0126170 or ECP03048161_RS12820
   MetaNetX MNXR20191

2. 2,3-dihydroxybenzoate adenylate synthase, EC 2.7.7.58
   2,3-Dihydroxybenzoate + ATP + H+ → (2,3-Dihydroxybenzoyl)adenylate + Diphosphate  (cytosol)
   Genes: ECP03048161_RS21255
   MetaNetX MNXR1543

3. NADPH protein-disulfide oxidoreductase
   NADP+ + Protein dithiol ⇌ H+ + NADPH + Protein disulfide  (cytosol)
   Genes: ECP03048161_RS01065
   MetaNetX MNXR7442

4. Peptide-methionine thioredoxin-disulfide S-oxidoreductase
   H2O + Peptide-L-methionine + Oxidized thioredoxin ⇌ Peptide-L-methionine (R)-S-oxide + Reduced thioredoxin  (cytosol)
   Genes: ECP03048161_RS14675
   MetaNetX MNXR85179

Subsystem: Others